One subsystem of 2702.329 (emmamglass/Gardnerella_Pangenome), a genome-scale metabolic model of Gardnerella vaginalis: 4 reactions and 1 gene.
The model file names no subsystems; reactions are grouped by the subsystem or pathway that their identifiers have in BiGG, VMH, KEGG or MetaCyc, so a group may be only a fragment of its pathway.
Identifiers like metg:HT051_02635 are KEGG genes, often of other species, which seem to stand in for this genome's matching genes.

reaction | equation | compartment | EC | gene rule | PMID
Glycochenodeoxycholate amidohydrolase | Glycochenodeoxycholate + H2O <-> Chenodiol + Glycine | cytosol | 3.5.1.24 | metg:HT051_02635 | -
Glycocholate amidohydrolase | Glycocholate + H2O <-> Cholate + Glycine | cytosol | 3.5.1.24 | metg:HT051_02635 | -
Taurocholate amidohydrolase | Taurocholate + H2O <-> Taurine + Cholate | cytosol | 3.5.1.24 | metg:HT051_02635 | -
chenodeoxycholoyltaurine amidohydrolase | Taurochenodeoxycholate + H2O <-> Taurine + Chenodiol | cytosol | 3.5.1.24, 3.5.1.74 | metg:HT051_02635 | -

Subsystem: Primary bile acid biosynthesis